Aromatic Compound degradation in an organism or community that the file does not name
Subsystem of SRR9222279.asm1 (Gibbons-Lab/2021_microbiome_course_data), a genome-scale metabolic model of an organism or community that the file does not name. It holds 3 reactions.
The model file names no subsystems; reactions are grouped by the subsystem or pathway that their identifiers have in BiGG, VMH, KEGG or MetaCyc, so a group may be only a fragment of its pathway.

1. Benzoylsuccinyl-CoA thiolase
   Coenzyme A + 4 H+ + O-Succinylbenzoyl-CoA ⇌ Benzoyl-CoA + Succinyl-CoA  (cytosol)

2. Benzaldehyde dehydrogenase, EC 1.2.1.28, 1.2.1.29
   Benzaldehyde + H2O + Nicotinamide adenine dinucleotide ⇌ Benzoate + 2 H+ + Nicotinamide adenine dinucleotide - reduced  (cytosol)

3. Benzoate CoA ligase, EC 6.2.1.25
   ATP + Benzoate + Coenzyme A + 4 H+ → AMP + Benzoyl-CoA + Diphosphate  (cytosol)